29385.324 (emmamglass/PATHGENN): Pentose and glucuronate interconversions
Organism: Staphylococcus saprophyticus
10 reactions and 18 genes.
The model file names no subsystems; reactions are grouped by the subsystem or pathway that their identifiers have in BiGG, VMH, KEGG or MetaCyc, so a group may be only a fragment of its pathway.
Gene identifiers with a prefix, such as ssp:SSP2179, appear to be sequence matches in KEGG and can belong to other species.

- Ribitol 5-phosphate + NADP <-> NADPH + H+ + D-Ribulose5-phosphate in the cytosol. D-Ribitol-5-phosphate:NADP+ 2-oxidoreductase (EC 1.1.1.137, 1.1.1.405), encoded by ssp:SSP2179 or ssp:SSP0355.
- alpha-D-Ribulose + ATP <-> ADP + H+ + D-Ribulose5-phosphate in the cytosol. ATP:D-ribulose 5-phosphotransferase (EC 2.7.1.16), encoded by ssp:SSP2178 or ssp:SSP0563.
- 2-keto-3-deoxygluconate + NAD <-> 2,5-Diketo-3-deoxy-D-gluconate + NADH + H+ in the cytosol. 2-Dehydro-3-deoxy-D-gluconate:NAD+ 5-oxidoreductase (EC 1.1.1.125, 1.1.1.127), encoded by sxy:BE24_09955 or ssp:SSP0414.
- D-Altronate + NAD <-> D-Tagaturonate + NADH + H+ in the cytosol. D-Altronate:NAD+ 3-oxidoreductase (EC 1.1.1.58), encoded by sbu:SpiBuddy_3010.
- Xylitol + NAD <-> NADH + H+ + D-Lyxulose in the cytosol. 2,3-cis-polyol(DPN) dehydrogenase (C3-5) (EC 1.1.1.9), encoded by ssp:SSP0366 or ypa:YPA_1997.
- D-Lyxulose + ATP <-> D-Xylulose5-phosphate + ADP + H+ in the cytosol. Xylulokinase (EC 2.7.1.17), encoded by ssp:SSPP137 or ssp:SSP0365 or seqo:SE1039_24300.
- 2,5-Dioxopentanoate + H2O + NADP <-> NADPH + 2-Oxoglutarate + 2 H+ in the cytosol. 2,5-dioxopentanoate:NADP+ 5-oxidoreductase (EC 1.2.1.26, 1.2.1.3), encoded by sld:T261_0279 or snl:BJD96_13970 or ssp:SSP0762 or ssp:SSP0871.
- L-Ribulose + ATP <-> L-ribulose-5-phosphate + ADP + H+ in the cytosol. ATP:L-ribulose 5-phosphotransferase (EC 2.7.1.16), encoded by ssp:SSP2178 or ssp:SSP0563.
- UTP + Glucose-1-phosphate <-> PPi + UDP-glucose in the cytosol. GALU (EC 2.7.7.9), encoded by ssp:SSP2021.
- CTP + Ribitol 5-phosphate <-> CDP-ribitol + PPi in the cytosol. CTP:D-ribitol-5-phosphate cytidylyltransferase (EC 2.7.7.40), encoded by ssp:SSP0354.

Genes: ssp:SSPP137, ssp:SSP0365, seqo:SE1039_24300, ssp:SSP2179, ssp:SSP0355, sxy:BE24_09955, ssp:SSP0414, sbu:SpiBuddy_3010, ssp:SSP0366, ypa:YPA_1997, sld:T261_0279, snl:BJD96_13970, ssp:SSP0762, ssp:SSP0871, ssp:SSP2178, ssp:SSP0563, ssp:SSP2021, ssp:SSP0354